Pathway: Metabolic pathways - Buceros rhinoceros silvestris (rhinoceros hornbill) (part 9 of 11)
KEGG pathway brhi01100
Organism: Buceros rhinoceros silvestris (rhinoceros hornbill) (Eukaryotes > Animals > Birds > other Telluraves)
Genes are placed on KEGG's reference pathway by orthology. The organism may not use every step.

Further reactions
  Dopamine <=> 3,4-Dihydroxyphenylacetaldehyde. Dopamine + H2O + Oxygen <=> 3,4-Dihydroxyphenylacetaldehyde + Ammonia + Hydrogen peroxide (R04300, EC 1.4.3.21, 1.4.3.4). Catalysed by monoamine oxidase: 104487947, MAOA; primary-amine oxidase: 104495550.
  Dopamine <=> 3-Methoxytyramine. S-Adenosyl-L-methionine + Dopamine <=> S-Adenosyl-L-homocysteine + 3-Methoxytyramine (R04301, EC 2.1.1.6). Catalysed by catechol O-methyltransferase: COMT (104490917).
  3-Methoxytyramine <=> 3-Methoxy-4-hydroxyphenylacetaldehyde. 3-Methoxytyramine + H2O + Oxygen <=> 3-Methoxy-4-hydroxyphenylacetaldehyde + Hydrogen peroxide + Ammonia (R04890, EC 1.4.3.4). Catalysed by monoamine oxidase: 104487947, MAOA.
  3-Methoxy-4-hydroxyphenylacetaldehyde <=> Homovanillate. 3-Methoxy-4-hydroxyphenylacetaldehyde + NAD+ + H2O <=> Homovanillate + NADH + H+ (R04888, EC 1.2.1.5). Catalysed by aldehyde dehydrogenase (NAD(P)+): 104489261.
  Homovanillate <=> 3,4-Dihydroxyphenylacetate. S-Adenosyl-L-methionine + 3,4-Dihydroxyphenylacetate <=> S-Adenosyl-L-homocysteine + Homovanillate (R03304, EC 2.1.1.6). Catalysed by catechol O-methyltransferase: COMT.
  3-Methoxy-4-hydroxyphenylacetaldehyde <=> Homovanillate. 3-Methoxy-4-hydroxyphenylacetaldehyde + NADP+ + H2O <=> Homovanillate + NADPH + H+ (R04889, EC 1.2.1.5). Catalysed by aldehyde dehydrogenase (NAD(P)+): 104489261.
  gamma-L-Glutamyl-L-cysteine <=> 5-Oxoproline + L-Cysteine (R02743, EC 4.3.2.9). Catalysed by gamma-glutamylcyclotransferase: GGCT (104492564).
  Propanoate <=> Propanoyl-CoA. ATP + Propanoate + CoA <=> AMP + Diphosphate + Propanoyl-CoA (R00925, EC 6.2.1.1, 6.2.1.17). Catalysed by acetyl-CoA synthetase: ACSS1, ACSS2; propionyl-CoA synthetase: ACSS3 (104493527).
  D-Tagatose 6-phosphate <=> D-Tagatose 1,6-bisphosphate. D-Tagatose 6-phosphate + ATP <=> D-Tagatose 1,6-bisphosphate + ADP (R03236, EC 2.7.1.11). Catalysed by 6-phosphofructokinase 1: PFKL, PFKP.
  D-Tagatose 6-phosphate <=> D-Tagatose 1,6-bisphosphate. CTP + D-Tagatose 6-phosphate <=> CDP + D-Tagatose 1,6-bisphosphate (R03237, EC 2.7.1.11). Catalysed by 6-phosphofructokinase 1: PFKL, PFKP.
  D-Tagatose 6-phosphate <=> D-Tagatose 1,6-bisphosphate. UTP + D-Tagatose 6-phosphate <=> UDP + D-Tagatose 1,6-bisphosphate (R03238, EC 2.7.1.11). Catalysed by 6-phosphofructokinase 1: PFKL, PFKP.
  D-Tagatose 6-phosphate <=> D-Tagatose 1,6-bisphosphate. ITP + D-Tagatose 6-phosphate <=> IDP + D-Tagatose 1,6-bisphosphate (R03239, EC 2.7.1.11). Catalysed by 6-phosphofructokinase 1: PFKL, PFKP.
  D-myo-Inositol 1,4,5-trisphosphate <=> 1D-myo-Inositol 1,4-bisphosphate. D-myo-Inositol 1,4,5-trisphosphate + H2O <=> 1D-myo-Inositol 1,4-bisphosphate + Orthophosphate (R03394, EC 3.1.3.56). Catalysed by inositol polyphosphate 5-phosphatase INPP5A: INPP5A; inositol polyphosphate 5-phosphatase INPP5J/K: INPP5K.
  myo-Inositol 4-phosphate <=> myo-Inositol. myo-Inositol 4-phosphate + H2O <=> myo-Inositol + Orthophosphate (R01186, EC 3.1.3.25). Catalysed by myo-inositol-1(or 4)-monophosphatase: IMPA1, IMPA2.
  1D-myo-Inositol 1,3,4,5-tetrakisphosphate <=> 1D-myo-Inositol 1,3,4-trisphosphate. ATP + 1D-myo-Inositol 1,3,4-trisphosphate <=> ADP + 1D-myo-Inositol 1,3,4,5-tetrakisphosphate (R03428, EC 2.7.1.159). Catalysed by inositol-1,3,4-trisphosphate 5/6-kinase / inositol-tetrakisphosphate 1-kinase: ITPK1.
  D-myo-Inositol 1,4,5-trisphosphate <=> 1D-myo-Inositol 1,4,5,6-tetrakisphosphate. ATP + D-myo-Inositol 1,4,5-trisphosphate <=> ADP + 1D-myo-Inositol 1,4,5,6-tetrakisphosphate (R05800, EC 2.7.1.151). Catalysed by inositol-polyphosphate multikinase: IPMK.
  1D-myo-Inositol 1,4,5,6-tetrakisphosphate <=> 1D-myo-Inositol 1,3,4,5,6-pentakisphosphate. ATP + 1D-myo-Inositol 1,4,5,6-tetrakisphosphate <=> ADP + 1D-myo-Inositol 1,3,4,5,6-pentakisphosphate (R05801, EC 2.7.1.151). Catalysed by inositol-polyphosphate multikinase: IPMK.
  4-Aminobutyraldehyde <=> 4-Aminobutanoate. 4-Aminobutyraldehyde + NADP+ + H2O <=> 4-Aminobutanoate + NADPH + H+ (R01986, EC 1.2.1.3). Catalysed by aldehyde dehydrogenase (NAD+): ALDH2, ALDH3A2; aldehyde dehydrogenase family 9 member A1: ALDH9A1.
  4-Aminobutyraldehyde <=> 4-Aminobutanoate. 4-Aminobutyraldehyde + NAD+ + H2O <=> 4-Aminobutanoate + NADH + H+ (R02549, EC 1.2.1.3). Catalysed by aldehyde dehydrogenase (NAD+): ALDH2, ALDH3A2; aldehyde dehydrogenase family 9 member A1: ALDH9A1.
  N-Methylputrescine <=> 1-Methylpyrrolinium. N-Methylputrescine + Oxygen + H+ <=> 1-Methylpyrrolinium + Hydrogen peroxide + Ammonia (R04027, EC 1.4.3.21). Catalysed by primary-amine oxidase: 104495550.
  Putrescine <=> N-Acetylputrescine. Acetyl-CoA + Putrescine <=> CoA + N-Acetylputrescine (R01154, EC 2.3.1.57). Catalysed by diamine N-acetyltransferase: SAT1 (104494622).
  Spermidine <=> Spermine. S-Adenosylmethioninamine + Spermidine <=> 5'-Methylthioadenosine + Spermine (R02869, EC 2.5.1.22). Catalysed by spermine synthase: SMS (104498813).
  5-Hydroxy-L-tryptophan <=> 5-Hydroxy-N-formylkynurenine. 5-Hydroxy-L-tryptophan + Oxygen <=> 5-Hydroxy-N-formylkynurenine (R02702, EC 1.13.11.52). Catalysed by indoleamine 2,3-dioxygenase: 104496623.
  L-Noradrenaline <=> 3,4-Dihydroxymandelaldehyde. L-Noradrenaline + H2O + Oxygen <=> 3,4-Dihydroxymandelaldehyde + Ammonia + Hydrogen peroxide (R02532, EC 1.4.3.4). Catalysed by monoamine oxidase: 104487947, MAOA.
  3,4-Dihydroxymandelaldehyde <=> L-Adrenaline. L-Adrenaline + H2O + Oxygen <=> 3,4-Dihydroxymandelaldehyde + Methylamine + Hydrogen peroxide (R02919, EC 1.4.3.4). Catalysed by monoamine oxidase: 104487947, MAOA.
  L-Adrenaline <=> L-Metanephrine. S-Adenosyl-L-methionine + L-Adrenaline <=> S-Adenosyl-L-homocysteine + L-Metanephrine (R02920, EC 2.1.1.6). Catalysed by catechol O-methyltransferase: COMT.
  L-Metanephrine <=> 3-Methoxy-4-hydroxyphenylglycolaldehyde. L-Metanephrine + H2O + Oxygen <=> 3-Methoxy-4-hydroxyphenylglycolaldehyde + Hydrogen peroxide + Methylamine (R04894, EC 1.4.3.4). Catalysed by monoamine oxidase: 104487947, MAOA.
  3-Methoxy-4-hydroxyphenylglycolaldehyde <=> 3-Methoxy-4-hydroxymandelate. 3-Methoxy-4-hydroxyphenylglycolaldehyde + NAD+ + H2O <=> 3-Methoxy-4-hydroxymandelate + NADH + H+ (R04891, EC 1.2.1.5). Catalysed by aldehyde dehydrogenase (NAD(P)+): 104489261.
  3-Methoxy-4-hydroxyphenylglycolaldehyde <=> 3-Methoxy-4-hydroxymandelate. 3-Methoxy-4-hydroxyphenylglycolaldehyde + NADP+ + H2O <=> 3-Methoxy-4-hydroxymandelate + NADPH + H+ (R04892, EC 1.2.1.5). Catalysed by aldehyde dehydrogenase (NAD(P)+): 104489261.
  3,4-Dihydroxymandelaldehyde <=> 3,4-Dihydroxyphenylethyleneglycol. 3,4-Dihydroxyphenylethyleneglycol + NAD+ <=> 3,4-Dihydroxymandelaldehyde + NADH + H+ (R04880, EC 1.1.1.1). Catalysed by S-(hydroxymethyl)glutathione dehydrogenase / alcohol dehydrogenase: ADH5.
  3,4-Dihydroxyphenylethyleneglycol <=> 3-Methoxy-4-hydroxyphenylethyleneglycol. S-Adenosyl-L-methionine + 3,4-Dihydroxyphenylethyleneglycol <=> S-Adenosyl-L-homocysteine + 3-Methoxy-4-hydroxyphenylethyleneglycol (R04881, EC 2.1.1.6). Catalysed by catechol O-methyltransferase: COMT.
  3,4-Dihydroxymandelaldehyde <=> 3,4-Dihydroxymandelate. 3,4-Dihydroxymandelaldehyde + NAD+ + H2O <=> 3,4-Dihydroxymandelate + NADH + H+ (R04882, EC 1.2.1.5). Catalysed by aldehyde dehydrogenase (NAD(P)+): 104489261.
  3,4-Dihydroxymandelate <=> 3-Methoxy-4-hydroxymandelate. S-Adenosyl-L-methionine + 3,4-Dihydroxymandelate <=> S-Adenosyl-L-homocysteine + 3-Methoxy-4-hydroxymandelate (R04887, EC 2.1.1.6). Catalysed by catechol O-methyltransferase: COMT.
  3,4-Dihydroxymandelaldehyde <=> 3,4-Dihydroxymandelate. 3,4-Dihydroxymandelaldehyde + NADP+ + H2O <=> 3,4-Dihydroxymandelate + NADPH + H+ (R04883, EC 1.2.1.5). Catalysed by aldehyde dehydrogenase (NAD(P)+): 104489261.
  L-Noradrenaline <=> L-Normetanephrine. S-Adenosyl-L-methionine + L-Noradrenaline <=> S-Adenosyl-L-homocysteine + L-Normetanephrine (R02534, EC 2.1.1.6). Catalysed by catechol O-methyltransferase: COMT.
  L-Normetanephrine <=> 3-Methoxy-4-hydroxyphenylglycolaldehyde. L-Normetanephrine + H2O + Oxygen <=> 3-Methoxy-4-hydroxyphenylglycolaldehyde + Ammonia + Hydrogen peroxide (R04893, EC 1.4.3.4). Catalysed by monoamine oxidase: 104487947, MAOA.
  L-Glutamate 5-semialdehyde <=> L-Glutamate. L-Glutamate 5-semialdehyde + NAD+ + H2O <=> L-Glutamate + NADH + H+ (R00245, EC 1.2.1.88). Catalysed by 1-pyrroline-5-carboxylate dehydrogenase: ALDH4A1.
  3'-Phosphoadenylyl sulfate <=> Adenylyl sulfate. 3'-Phosphoadenylyl sulfate + H2O <=> Adenylyl sulfate + Orthophosphate (R00508, EC 3.1.3.7). Catalysed by 3'(2'), 5'-bisphosphate nucleotidase: BPNT1 (104499538); Golgi-resident PAP phosphatase: BPNT2 (104497646).
  D-Galactose <=> Galactitol. D-Galactose + NADH + H+ <=> Galactitol + NAD+ (R01093, EC 1.1.1.21). Catalysed by aldehyde reductase: 104488149, 104490018, 104492657, 104498756, 104500011.
  D-Galactose <=> Galactitol. D-Galactose + NADPH + H+ <=> Galactitol + NADP+ (R01095, EC 1.1.1.21). Catalysed by aldehyde reductase: 104488149, 104490018, 104492657, 104498756, 104500011.
  UDP-alpha-D-galactose <=> Lactose. UDP-alpha-D-galactose + D-Glucose <=> UDP + Lactose (R00503, EC 2.4.1.22). Catalysed by beta-1,4-galactosyltransferase 1: B4GALT1; beta-1,4-galactosyltransferase 2: B4GALT2.
  Lactose <=> alpha-D-Glucose + D-Galactose. Lactose + H2O <=> alpha-D-Glucose + D-Galactose (R01678, EC 3.2.1.108, 3.2.1.23). Catalysed by lactase-phlorizin hydrolase: LCT (104488766); beta-galactosidase: GLB1.
  Raffinose <=> Sucrose. Raffinose + H2O <=> D-Galactose + Sucrose (R01103, EC 3.2.1.22). Catalysed by alpha-galactosidase: GLA (104489700).
  Melibiose <=> D-Glucose. Melibiose + H2O <=> D-Galactose + D-Glucose (R01101, EC 3.2.1.22). Catalysed by alpha-galactosidase: GLA.
  D-Gal alpha 1->6D-Gal alpha 1->6D-Glucose <=> D-Galactose. D-Gal alpha 1->6D-Gal alpha 1->6D-Glucose + H2O <=> D-Galactose + Melibiose (R05549, EC 3.2.1.22). Catalysed by alpha-galactosidase: GLA.
  Raffinose <=> Stachyose. Stachyose + H2O <=> Raffinose + D-Galactose (R03634, EC 3.2.1.22). Catalysed by alpha-galactosidase: GLA.
  1-Alkyl-2-acylglycerol <=> 1-Alkyl-2-acylglycerophosphoethanolamine. CDP-ethanolamine + 1-Alkyl-2-acylglycerol <=> CMP + 1-Alkyl-2-acylglycerophosphoethanolamine (R06364, EC 2.7.8.1). Catalysed by ethanolaminephosphotransferase: SELENOI, 104497303; choline/ethanolamine phosphotransferase: 104501337.
  sn-Glycerol 3-phosphate <=> Glycerone phosphate. sn-Glycerol 3-phosphate + NAD+ <=> Glycerone phosphate + NADH + H+ (R00842, EC 1.1.1.8). Catalysed by glycerol-3-phosphate dehydrogenase (NAD+): GPD1 (104501599).
  sn-Glycerol 3-phosphate <=> Glycerol. ATP + Glycerol <=> ADP + sn-Glycerol 3-phosphate (R00847, EC 2.7.1.30). Catalysed by glycerol kinase: GK (104493302).
  sn-Glycerol 3-phosphate <=> Glycerone phosphate. sn-Glycerol 3-phosphate + FAD <=> Glycerone phosphate + FADH2 (R00848, EC 1.1.5.3). Catalysed by glycerol-3-phosphate dehydrogenase: GPD2 (104497001).
  Acylglycerone phosphate <=> O-Alkylglycerone phosphate. Acylglycerone phosphate + Long-chain alcohol <=> O-Alkylglycerone phosphate + Long-chain acid anion (R04311, EC 2.5.1.26). Catalysed by alkyldihydroxyacetonephosphate synthase: AGPS (104492359).
  1-Alkyl-2-acetyl-sn-glycerol <=> 2-Acetyl-1-alkyl-sn-glycero-3-phosphocholine. CDP-choline + 1-Alkyl-2-acetyl-sn-glycerol <=> CMP + 2-Acetyl-1-alkyl-sn-glycero-3-phosphocholine (R04321, EC 2.7.8.2). Catalysed by diacylglycerol cholinephosphotransferase: CHPT1; choline/ethanolamine phosphotransferase: 104501337.
  2-Acetyl-1-alkyl-sn-glycero-3-phosphocholine <=> 1-Organyl-2-lyso-sn-glycero-3-phosphocholine. Acetyl-CoA + 1-Organyl-2-lyso-sn-glycero-3-phosphocholine <=> CoA + 2-Acetyl-1-alkyl-sn-glycero-3-phosphocholine (R03437, EC 2.3.1.67). Catalysed by lysophosphatidylcholine acyltransferase / lyso-PAF acetyltransferase: LPCAT2 (104490909), LPCAT1 (104498598).
  1-Organyl-2-lyso-sn-glycero-3-phosphocholine <=> 1-Radyl-2-acyl-sn-glycero-3-phosphocholine. Acyl-CoA + 1-Organyl-2-lyso-sn-glycero-3-phosphocholine <=> CoA + 1-Radyl-2-acyl-sn-glycero-3-phosphocholine (R03438, EC 2.3.1.23). Catalysed by lysophosphatidylcholine acyltransferase / lyso-PAF acetyltransferase: LPCAT2, LPCAT1.
  1-Organyl-2-lyso-sn-glycero-3-phosphocholine <=> 1-Radyl-2-acyl-sn-glycero-3-phosphocholine. 1-Radyl-2-acyl-sn-glycero-3-phosphocholine + H2O <=> 1-Organyl-2-lyso-sn-glycero-3-phosphocholine + Carboxylate (R07387, EC 3.1.1.4). Catalysed by secretory phospholipase A2: PLA2G12A, PLA2G2A, 104490181, PLA2G10, PLA2G12B, PLA2G1B; phospholipase B1, membrane-associated: PLB1; cytosolic phospholipase A2: PLA2G4B, 104491246, 104491247, 104493601, 104493602, PLA2G4F, 104498900, PLA2G4A, 104502198; calcium-independent phospholipase A2: PLA2G6.
  2-Acetyl-1-alkyl-sn-glycero-3-phosphocholine <=> 1-Organyl-2-lyso-sn-glycero-3-phosphocholine. 2-Acetyl-1-alkyl-sn-glycero-3-phosphocholine + H2O <=> 1-Organyl-2-lyso-sn-glycero-3-phosphocholine + Acetate (R04452, EC 3.1.1.47). Catalysed by platelet-activating factor acetylhydrolase: PLA2G7 (104491243), PAFAH2 (104494119); platelet-activating factor acetylhydrolase IB subunit alpha: PAFAH1B1 (104490197); platelet-activating factor acetylhydrolase IB subunit beta/gamma: PAFAH1B2 (104494837).
  1,2-Diacyl-sn-glycerol <=> Phosphatidate. ATP + 1,2-Diacyl-sn-glycerol <=> ADP + Phosphatidate (R02240, EC 2.7.1.107). Catalysed by diacylglycerol kinase (ATP): DGKE (104490235), DGKI (104495002), DGKD (104498002), 104498561, DGKZ (104499188), 104500390.
  N-Acetyl-D-glucosamine 6-phosphate <=> D-Glucosamine 6-phosphate. N-Acetyl-D-glucosamine 6-phosphate + H2O <=> D-Glucosamine 6-phosphate + Acetate (R02059, EC 3.5.1.25). Catalysed by N-acetylglucosamine-6-phosphate deacetylase: AMDHD2 (104496076).
  cis-4-Hydroxy-D-proline <=> 1-Pyrroline-4-hydroxy-2-carboxylate. cis-4-Hydroxy-D-proline + Oxygen <=> 1-Pyrroline-4-hydroxy-2-carboxylate + Hydrogen peroxide (R04221, EC 1.4.3.3). Catalysed by D-amino-acid oxidase: DAO.
  3-(Methylthio)propanoate <=> 1,2-Dihydroxy-5-(methylthio)pent-1-en-3-one. 1,2-Dihydroxy-5-(methylthio)pent-1-en-3-one + Oxygen <=> 3-(Methylthio)propanoate + Formate + CO (R07363, EC 1.13.11.53). Catalysed by 1,2-dihydroxy-3-keto-5-methylthiopentene dioxygenase: ADI1.
  Ethylene oxide <=> Ethylene glycol. Ethylene oxide + H2O <=> Ethylene glycol (R05842, EC 3.3.2.10). Catalysed by soluble epoxide hydrolase / lipid-phosphate phosphatase: EPHX2 (104487938).
  Phytic acid <=> 1-Diphosinositol pentakisphosphate. ATP + Phytic acid <=> ADP + 1-Diphosinositol pentakisphosphate (R05799, EC 2.7.4.24). Catalysed by inositol-hexakisphosphate/diphosphoinositol-pentakisphosphate 1-kinase: PPIP5K1 (104494481), PPIP5K2 (104498970).
  1-Diphosinositol pentakisphosphate <=> 1D-myo-Inositol 1,5-bis(diphosphate) 2,3,4,6-tetrakisphosphate. ATP + 1-Diphosinositol pentakisphosphate <=> ADP + 1D-myo-Inositol 1,5-bis(diphosphate) 2,3,4,6-tetrakisphosphate (R10548, EC 2.7.4.21). Catalysed by inositol-hexakisphosphate 5-kinase: IP6K3 (104489388), IP6K2 (104489901), IP6K1 (104490635).
  Phytic acid <=> 5-PP-InsP5. ATP + Phytic acid <=> ADP + 5-PP-InsP5 (R09087, EC 2.7.4.21). Catalysed by inositol-hexakisphosphate 5-kinase: IP6K3, IP6K2, IP6K1.
  5-PP-InsP5 <=> 1D-myo-Inositol 1,5-bis(diphosphate) 2,3,4,6-tetrakisphosphate. ATP + 5-PP-InsP5 <=> ADP + 1D-myo-Inositol 1,5-bis(diphosphate) 2,3,4,6-tetrakisphosphate (R08964, EC 2.7.4.24). Catalysed by inositol-hexakisphosphate/diphosphoinositol-pentakisphosphate 1-kinase: PPIP5K1, PPIP5K2.
  Calcidiol <=> Secalciferol. Calcidiol + 2 Reduced adrenal ferredoxin + 2 H+ + Oxygen <=> Secalciferol + 2 Oxidized adrenal ferredoxin + H2O (R09516, EC 1.14.15.16). Catalysed by vitamin D3 24-hydroxylase: 104499916.
  Calcitriol <=> Calcitetrol. Calcitriol + 2 Reduced adrenal ferredoxin + 2 H+ + Oxygen <=> Calcitetrol + 2 Oxidized adrenal ferredoxin + H2O (R09515, EC 1.14.15.16). Catalysed by vitamin D3 24-hydroxylase: 104499916.
  1-Acylglycerol <=> 1-Acyl-sn-glycerol 3-phosphate. ATP + 1-Acylglycerol <=> ADP + 1-Acyl-sn-glycerol 3-phosphate (R02757, EC 2.7.1.94). Catalysed by acylglycerol kinase: AGK (104502141).
  1-Acylglycerol <=> 1,2-Diacyl-sn-glycerol. Acyl-CoA + 1-Acylglycerol <=> CoA + 1,2-Diacyl-sn-glycerol (R03755, EC 2.3.1.22). Catalysed by 2-acylglycerol O-acyltransferase 2: MOGAT2 (104496571); 2-acylglycerol O-acyltransferase 1: MOGAT1 (104499124).
  1-Acylglycerol <=> 1,2-Diacyl-sn-glycerol. 2,3-Dehydroacyl-CoA + 1-Acylglycerol <=> CoA + 1,2-Diacyl-sn-glycerol (R03756, EC 2.3.1.22). Catalysed by 2-acylglycerol O-acyltransferase 2: MOGAT2; 2-acylglycerol O-acyltransferase 1: MOGAT1.
  Lactosylceramide <=> Globotriaosylceramide. H2O + Globotriaosylceramide <=> D-Galactose + Lactosylceramide (R05961, EC 3.2.1.22). Catalysed by alpha-galactosidase: GLA.
  Globotriaosylceramide <=> Globoside. H2O + Globoside <=> N-Acetyl-D-galactosamine + Globotriaosylceramide (R05963, EC 3.2.1.52). Catalysed by hexosaminidase: HEXB, HEXA.
  Globoside <=> Galactosylgloboside. UDP-D-galactose + Globoside <=> UDP + Galactosylgloboside (R05964, EC 2.4.1.-). Catalysed by beta-1,3-galactosyltransferase 5: B3GALT5.
  Galactosylgloboside <=> Monosialylgalactosylgloboside. CMP-N-acetylneuraminate + Galactosylgloboside <=> CMP + Monosialylgalactosylgloboside (R05967, EC 2.4.3.2). Catalysed by beta-galactoside alpha-2,3-sialyltransferase (sialyltransferase 4A): ST3GAL1.
  Monosialylgalactosylgloboside <=> V3(NeuAc)2-Gb5Cer. Monosialylgalactosylgloboside + CMP-N-acetylneuraminate <=> V3(NeuAc)2-Gb5Cer + CMP (R13175, EC 2.4.3.8). Catalysed by alpha-N-acetylneuraminate alpha-2,8-sialyltransferase (sialyltransferase 8A): 104489776.
  IV4-alpha-Gal-Gb4Cer <=> NORint. UDP-N-acetyl-D-galactosamine + IV4-alpha-Gal-Gb4Cer <=> UDP + NORint (R11379, EC 2.4.1.79). Catalysed by galactosylgalactosylglucosylceramide beta-D-acetylgalactosaminyltransferase: B3GALNT1.
  GM1 <=> GD1a. CMP-N-acetylneuraminate + GM1 <=> CMP + GD1a (R05942, EC 2.4.3.2). Catalysed by beta-galactoside alpha-2,3-sialyltransferase (sialyltransferase 4A): ST3GAL1.
  GD1a <=> GT1a. CMP-N-acetylneuraminate + GD1a <=> CMP + GT1a (R05943, EC 2.4.3.-). Catalysed by alpha-N-acetyl-neuraminate alpha-2,8-sialyltransferase (sialyltransferase 8E): ST8SIA5.
  GM2 <=> GM1. GM1 + H2O <=> GM2 + D-Galactose (R06010, EC 3.2.1.23). Catalysed by beta-galactosidase: GLB1.
  GM3 <=> GM2. GM2 + H2O <=> GM3 + N-Acetyl-D-galactosamine (R06004, EC 3.2.1.52). Catalysed by hexosaminidase: HEXB, HEXA.
  GD1b <=> GT1b. CMP-N-acetylneuraminate + GD1b <=> CMP + GT1b (R05949, EC 2.4.3.2). Catalysed by beta-galactoside alpha-2,3-sialyltransferase (sialyltransferase 4A): ST3GAL1.
  GT1b <=> GQ1b. CMP-N-acetylneuraminate + GT1b <=> CMP + GQ1b (R05950, EC 2.4.99.-). Catalysed by alpha-N-acetyl-neuraminate alpha-2,8-sialyltransferase (sialyltransferase 8E): ST8SIA5.
  Choline phosphate <=> Choline. Choline phosphate + H2O <=> Choline + Orthophosphate (R06871, EC 3.1.3.75). Catalysed by phosphoethanolamine/phosphocholine phosphatase: PHOSPHO1 (104489166).
  Phosphatidylethanolamine <=> Phosphatidate. Phosphatidylethanolamine + H2O <=> Ethanolamine + Phosphatidate (R02051, EC 3.1.4.4). Catalysed by phospholipase D1/2: PLD1; phospholipase D3/4: 104489051.
  Phosphatidylethanolamine <=> Phosphatidylserine. Phosphatidylethanolamine + L-Serine <=> Phosphatidylserine + Ethanolamine (R07376, EC 2.7.8.29). Catalysed by phosphatidylserine synthase 2: PTDSS2 (104495082).
  CDP-diacylglycerol <=> Phosphatidylglycerophosphate. CDP-diacylglycerol + sn-Glycerol 3-phosphate <=> CMP + Phosphatidylglycerophosphate (R01801, EC 2.7.8.5). Catalysed by CDP-diacylglycerol---glycerol-3-phosphate 3-phosphatidyltransferase: PGS1 (104497854).
  CDP-diacylglycerol + Phosphatidylglycerol <=> Cardiolipin. Phosphatidylglycerol + CDP-diacylglycerol <=> Cardiolipin + CMP (R02030, EC 2.7.8.41). Catalysed by cardiolipin synthase (CMP-forming): CRLS1 (104501949).
  D-Glucose 6-phosphate <=> D-Glucose. ATP + D-Glucose <=> ADP + D-Glucose 6-phosphate (R00299, EC 2.7.1.1). Catalysed by hexokinase: HK2, HKDC1, HK1.
  D-Glucose 6-phosphate <=> D-Glucose. D-Glucose 6-phosphate + H2O <=> D-Glucose + Orthophosphate (R00303, EC 3.1.3.9). Catalysed by glucose-6-phosphatase: 104499081, G6PC2.
  D-Glucose 6-phosphate <=> D-Fructose 6-phosphate (R00771, EC 5.3.1.9). Catalysed by glucose-6-phosphate isomerase: GPI.
  D-Ornithine <=> 5-Amino-2-oxopentanoic acid. D-Ornithine + H2O + Oxygen <=> 5-Amino-2-oxopentanoic acid + Ammonia + Hydrogen peroxide (R02457, EC 1.4.3.3). Catalysed by D-amino-acid oxidase: DAO.
  Lactosylceramide <=> Glucosylceramide. Lactosylceramide + H2O <=> Glucosylceramide + D-Galactose (R03355, EC 3.2.1.23). Catalysed by beta-galactosidase: GLB1.
  Asialo-GM1 <=> GM1b. CMP-N-acetylneuraminate + Asialo-GM1 <=> CMP + GM1b (R05957, EC 2.4.3.2). Catalysed by beta-galactoside alpha-2,3-sialyltransferase (sialyltransferase 4A): ST3GAL1.
  GM1b <=> GD1c. CMP-N-acetylneuraminate + GM1b <=> CMP + GD1c (R05958). Catalysed by alpha-N-acetyl-neuraminate alpha-2,8-sialyltransferase (sialyltransferase 8E): ST8SIA5.
  Lactosylceramide <=> Lactosylceramide sulfate. 3'-Phosphoadenylyl sulfate + Lactosylceramide <=> Adenosine 3',5'-bisphosphate + Lactosylceramide sulfate (R12960, EC 2.8.2.11). Catalysed by galactosylceramide sulfotransferase: GAL3ST1.
  Lactosylceramide sulfate <=> Gangliotriaosylceramide-II3 sulfate. Gangliotriaosylceramide-II3 sulfate + H2O <=> Lactosylceramide sulfate + N-Acetyl-D-galactosamine (R12963, EC 3.2.1.52). Catalysed by hexosaminidase: HEXB, HEXA.
  Glutathione <=> Cys-Gly. Glutathione + H2O <=> Cys-Gly + L-Glutamate (R00494, EC 3.4.19.13). Catalysed by gamma-glutamyltranspeptidase / glutathione hydrolase: GGT7 (104489471); gamma-glutamyltranspeptidase / glutathione hydrolase / leukotriene-C4 hydrolase: GGT1 (104493644), GGT5 (104493645).
  Cys-Gly <=> Glycine + L-Cysteine. Cys-Gly + H2O <=> L-Cysteine + Glycine (R00899, EC 3.4.11.1). Catalysed by cytosol aminopeptidase: LAP3 (104487943).
  Glutathione <=> (5-L-Glutamyl)-L-amino acid. Glutathione + L-Amino acid <=> Cys-Gly + (5-L-Glutamyl)-L-amino acid (R01262, EC 2.3.2.2). Catalysed by gamma-glutamyltranspeptidase / glutathione hydrolase: GGT7; gamma-glutamyltranspeptidase / glutathione hydrolase / leukotriene-C4 hydrolase: GGT1, GGT5.
  (5-L-Glutamyl)-L-amino acid <=> 5-Oxoproline. (5-L-Glutamyl)-L-amino acid <=> 5-Oxoproline + L-Amino acid (R03749, EC 4.3.2.9). Catalysed by gamma-glutamylcyclotransferase: GGCT.
  Glutathione <=> R-S-Glutathione. RX + Glutathione <=> Halide + R-S-Glutathione (R03522, EC 2.5.1.18). Catalysed by glutathione S-transferase: MGST1 (104488200), 104488382, 104488494, 104493051, MGST2 (104493995), 104494985, 104494986, 104494987, 104495250, MGST3 (104496262), 104502311; prostaglandin-H2 D-isomerase / glutathione transferase: HPGDS (104501785); glutathione S-transferase kappa 1: GSTK1 (104498442); glutathione transferase: LANCL1 (104501547).
  R-S-Glutathione <=> R-S-Cysteinylglycine. R-S-Glutathione + H2O <=> R-S-Cysteinylglycine + L-Glutamate (R03916, EC 2.3.2.2). Catalysed by gamma-glutamyltranspeptidase / glutathione hydrolase: GGT7; gamma-glutamyltranspeptidase / glutathione hydrolase / leukotriene-C4 hydrolase: GGT1, GGT5.
  R-S-Cysteinylglycine <=> S-Substituted L-cysteine. R-S-Cysteinylglycine + H2O <=> S-Substituted L-cysteine + Glycine (R04951, EC 3.4.11.1). Catalysed by cytosol aminopeptidase: LAP3.
  Glutathione <=> 5-Oxoproline + Cys-Gly. Glutathione <=> Cys-Gly + 5-Oxoproline (R11861, EC 4.3.2.7). Catalysed by glutathione-specific gamma-glutamylcyclotransferase: CHAC1 (104490455), CHAC2 (104502083).
  Glutathione disulfide <=> Glutathione. Hydrogen peroxide + 2 Glutathione <=> Glutathione disulfide + 2 H2O (R00274, EC 1.11.1.9). Catalysed by glutathione peroxidase: GPX8 (104488487), GPX7 (104488988), GPX1 (104491122), GPX3 (104495208).
  Glutathione disulfide <=> Glutathione. Insulin + 2 Glutathione <=> Reduced insulin + Glutathione disulfide (R02824, EC 1.8.4.2). Catalysed by protein-disulfide reductase (glutathione): 104488597.
  Glutathione disulfide <=> Glutathione. Lipid hydroperoxide + 2 Glutathione <=> Lipid + Glutathione disulfide + 2 H2O (R03167, EC 1.11.1.12). Catalysed by phospholipid-hydroperoxide glutathione peroxidase: GPX4 (104497570).
  Glutathione disulfide <=> Glutathione. Protein dithiol + Glutathione disulfide <=> Protein disulfide + 2 Glutathione (R03915, EC 1.8.4.2). Catalysed by protein-disulfide reductase (glutathione): 104488597.
  Lc4Cer <=> 3'-isoLM1. CMP-N-acetylneuraminate + Lc4Cer <=> CMP + 3'-isoLM1 (R06153, EC 2.4.3.6). Catalysed by N-acetyllactosaminide alpha-2,3-sialyltransferase (sialyltransferase 6): 104495125; beta-galactoside alpha-2,3-sialyltransferase (sialyltransferase 4C): ST3GAL4 (104495223).
  3'-isoLM1 <=> Fuc-3'-isoLM1. GDP-L-fucose + 3'-isoLM1 <=> GDP + Fuc-3'-isoLM1 (R06165, EC 2.4.1.65). Catalysed by galactoside 3(4)-fucosyltransferase 3: 104501369.
  IV2Fuc-Lc4Cer <=> IV2Fuc,III4Fuc-Lc4Cer. GDP-L-fucose + IV2Fuc-Lc4Cer <=> GDP + IV2Fuc,III4Fuc-Lc4Cer (R06163, EC 2.4.1.65). Catalysed by galactoside 3(4)-fucosyltransferase 3: 104501369.
  Type IB glycolipid <=> BLeb glycolipid. GDP-L-fucose + Type IB glycolipid <=> GDP + BLeb glycolipid (R06164, EC 2.4.1.65). Catalysed by galactoside 3(4)-fucosyltransferase 3: 104501369.
  Paragloboside <=> nLc5Cer. UDP-N-acetyl-D-glucosamine + Paragloboside <=> UDP + nLc5Cer (R05975, EC 2.4.1.149). Catalysed by N-acetyllactosaminide beta-1,3-N-acetylglucosaminyltransferase: B3GNT2 (104488489); beta-1,3-N-acetylglucosaminyltransferase 3: 104489191; beta-1,3-N-acetylglucosaminyltransferase 4: B3GNT4 (104499521).
  nLc5Cer <=> nLc6Cer. UDP-D-galactose + nLc5Cer <=> UDP + nLc6Cer (R06033, EC 2.4.1.-). Catalysed by beta-1,4-galactosyltransferase 1: B4GALT1; beta-1,4-galactosyltransferase 3: B4GALT3; beta-1,4-galactosyltransferase 4: B4GALT4.
  nLc6Cer <=> (Gal)3 (Glc)1 (GlcNAc)3 (Cer)1. UDP-N-acetyl-D-glucosamine + nLc6Cer <=> UDP + G00077 (R06189, EC 2.4.1.150). Catalysed by N-acetyllactosaminide beta-1,6-N-acetylglucosaminyltransferase: GCNT2 (104499582).
  Type II B antigen <=> III3,IV2Fuca,IV3Gala-nLc4-Cer. Type II B antigen + GDP-L-fucose <=> III3,IV2Fuca,IV3Gala-nLc4-Cer + GDP (R13174, EC 2.4.1.65). Catalysed by galactoside 3(4)-fucosyltransferase 3: 104501369.
  IV2Fuc-nLc4Cer <=> III3,IV2Fuc-nLc4Cer. GDP-L-fucose + IV2Fuc-nLc4Cer <=> GDP + III3,IV2Fuc-nLc4Cer (R06095, EC 2.4.1.152, 2.4.1.65). Catalysed by galactoside 3(4)-fucosyltransferase 3: 104501369; 4-galactosyl-N-acetylglucosaminide 3-alpha-L-fucosyltransferase: FUT9 (104493928).
  Paragloboside <=> III3Fuc-nLc4Cer. GDP-L-fucose + Paragloboside <=> GDP + III3Fuc-nLc4Cer (R06025, EC 2.4.1.152, 2.4.1.65). Catalysed by galactoside 3(4)-fucosyltransferase 3: 104501369; 4-galactosyl-N-acetylglucosaminide 3-alpha-L-fucosyltransferase: FUT9.
  Paragloboside <=> PX2. UDP-N-acetyl-D-galactosamine + Paragloboside <=> UDP + PX2 (R11378, EC 2.4.1.79). Catalysed by galactosylgalactosylglucosylceramide beta-D-acetylgalactosaminyltransferase: B3GALNT1.
  Dolichyl diphosphate <=> Dolichyl phosphate. Dolichyl diphosphate + H2O <=> Dolichyl phosphate + Orthophosphate (R01004, EC 3.6.1.43). Catalysed by dolichyldiphosphatase: DOLPP1 (104497060).
  Peptide <=> L-Proline. Peptide + H2O <=> L-Proline + Peptide (R00135, EC 3.4.11.5). Catalysed by cytosol aminopeptidase: LAP3.
  Pyridoxal <=> Pyridoxal phosphate. Pyridoxal phosphate + H2O <=> Pyridoxal + Orthophosphate (R00173, EC 3.1.3.74). Catalysed by pyridoxal phosphate phosphatase PHOSPHO2: PHOSPHO2.
  P1,P3-Bis(5'-adenosyl) triphosphate <=> ADP. P1,P3-Bis(5'-adenosyl) triphosphate + H2O <=> ADP + AMP (R00187, EC 3.6.1.29). Catalysed by ectonucleotide pyrophosphatase/phosphodiesterase family member 4: ENPP4 (104494674).
  4-Hydroxy-2-oxoglutarate <=> Glyoxylate. 4-Hydroxy-2-oxoglutarate <=> Pyruvate + Glyoxylate (R00470, EC 4.1.3.16). Catalysed by 4-hydroxy-2-oxoglutarate aldolase: HOGA1.
  L-Asparagine <=> L-Aspartate. L-Asparagine + H2O <=> L-Aspartate + Ammonia (R00485, EC 3.5.1.1). Catalysed by L-asparaginase / beta-aspartyl-peptidase: ASRGL1 (104490637).
  L-Asparagine <=> L-Aspartate. ATP + L-Aspartate + L-Glutamine + H2O <=> AMP + Diphosphate + L-Asparagine + L-Glutamate (R00578, EC 6.3.5.4). Catalysed by asparagine synthase (glutamine-hydrolysing): ASNS (104497057).
  ITP <=> IDP. ITP + H2O <=> IDP + Orthophosphate (R00719, EC 3.6.1.5). Catalysed by apyrase: ENTPD8, ENTPD1.
  IDP <=> IMP. IDP + H2O <=> IMP + Orthophosphate (R00961, EC 3.6.1.5, 3.6.1.6). Catalysed by apyrase: ENTPD8, ENTPD1; ectonucleoside triphosphate diphosphohydrolase 5/6: ENTPD5, ENTPD6; soluble calcium-activated nucleotidase 1: CANT1; ectonucleoside triphosphate diphosphohydrolase 4: ENTPD4.
  ITP <=> IMP. ITP + H2O <=> IMP + Diphosphate (R00720, EC 3.6.1.66). Catalysed by XTP/dITP diphosphohydrolase: ITPA.
  ITP <=> IDP. ATP + IDP <=> ADP + ITP (R00722, EC 2.7.4.6). Catalysed by nucleoside-diphosphate kinase: 104494457, NME7, 104498339, 104499117; adenylate/nucleoside-diphosphate kinase: AK9.
  Ethanol <=> Acetaldehyde. Ethanol + NADP+ <=> Acetaldehyde + NADPH + H+ (R00746, EC 1.1.1.2). Catalysed by alcohol dehydrogenase (NADP+): AKR1A1.
  Ethanol <=> Acetaldehyde. Ethanol + NAD+ <=> Acetaldehyde + NADH + H+ (R00754, EC 1.1.1.1). Catalysed by S-(hydroxymethyl)glutathione dehydrogenase / alcohol dehydrogenase: ADH5.
  D-Sorbitol <=> D-Fructose. D-Sorbitol + NAD+ <=> D-Fructose + NADH + H+ (R00875, EC 1.1.1.14). Catalysed by L-iditol 2-dehydrogenase: SORD.
  P1,P4-Bis(5'-uridyl) tetraphosphate <=> UTP. P1,P4-Bis(5'-uridyl) tetraphosphate + H2O <=> UTP + UMP (R00969, EC 3.6.1.17). Catalysed by bis(5'-nucleosidyl)-tetraphosphatase: NUDT2.
  Dolichyl phosphate D-mannose <=> GDP-mannose + Dolichyl phosphate. GDP-mannose + Dolichyl phosphate <=> GDP + Dolichyl phosphate D-mannose (R01009, EC 2.4.1.83). Catalysed by dolichol-phosphate mannosyltransferase: DPM1 (104494782); dolichol phosphate-mannose biosynthesis regulatory protein: DPM2.
